Organism: Bos taurus
Category: Metabolic
Propagated by homology from PW042559

## Description
A triglyceride (TG, triacylglycerol, TAG, or triacylglyceride) is an ester derived from glycerol and three fatty acids. Triglycerides are the main constituents of body fat in humans and other animals, as well as vegetable fat. They are also present in the blood to enable the bidirectional transference of adipose fat and blood glucose from the liver, and are a major component of human skin oils (Wikipedia). De novo biosynthesis of triglycerides is also known as the phosphatidic acid pathway, and it is mainly associated with the liver and adipose tissue. All membrane-localized enzymes are coloured dark green in the image. First, dihydroxyacetone phosphate (or glycerone phosphate) from glycolysis is used by the cytosolic enzyme glycerol-3-phosphate dehydrogenase [NAD(+)] to synthesize sn-glycerol 3-phosphate. Second, the mitochondrial outer membrane enzyme glycerol-3-phosphate acyltransferase esterifies an acyl-group to the sn-1 position of sn-glycerol 3-phosphate to form 1-acyl-sn-glycerol 3-phosphate (lysophosphatidic acid or LPA). The next three steps are localized to the endoplasmic reticulum membrane. The enzyme 1-acyl-sn-glycerol-3-phosphate acyltransferase converts LPA into phosphatidic acid (1,2-diacyl-sn-glycerol 3-phosphate) by esterifying an acyl-group to the sn-2 position of the glycerol backbone. Next, magnesium-dependent phosphatidate phosphatase catalyzes the conversion of phosphatidic acid into diacylglycerol. Last, the enzyme diacylglycerol O-acyltransferase synthesizes triacylglycerol from diacylglycerol and a fatty acyl-CoA.

## Proteins
Glycerol-3-phosphate dehydrogenase [NAD(+)], cytoplasmic (GPD1, Q5EA88); Dihydroxyacetone phosphate acyltransferase (GNPAT, A4IF87); Lipin 1 (LPIN1, E1BPE8); Diacylglycerol O-acyltransferase 1 (DGAT1, Q8MK44); 1-acyl-sn-glycerol-3-phosphate acyltransferase alpha (AGPAT1, Q95JH2)

## Metabolites
Coenzyme A; DG(i-22:0/13:0/0:0); Dihydroxyacetone phosphate; Glycerol 3-phosphate; Hydrogen Ion; Isodocosanoyl-CoA; Isododecanoyl-CoA; LPA(i-22:0/0:0); NAD; NADH; PA(i-22:0/13:0); Phosphate; TG(i-22:0/13:0/i-12:0); Tridecanoyl-CoA; Water

## Reactions
1. NADH + Dihydroxyacetone phosphate + Hydrogen Ion => NAD + Glycerol 3-phosphate; enzyme: Glycerol-3-phosphate dehydrogenase [NAD(+)], cytoplasmic (GPD1)
2. Isodocosanoyl-CoA + Glycerol 3-phosphate => Coenzyme A + LPA(i-22:0/0:0); enzyme: Dihydroxyacetone phosphate acyltransferase (GNPAT)
3. Transport: LPA(i-22:0/0:0) [Mitochondrial Outer Membrane] => LPA(i-22:0/0:0) [Endoplasmic Reticulum Membrane]
4. LPA(i-22:0/0:0) + Tridecanoyl-CoA => Coenzyme A + PA(i-22:0/13:0); enzyme: 1-acyl-sn-glycerol-3-phosphate acyltransferase alpha (AGPAT1)
5. PA(i-22:0/13:0) + Water => DG(i-22:0/13:0/0:0) + Phosphate; enzyme: Lipin 1 (LPIN1)
6. Isododecanoyl-CoA + DG(i-22:0/13:0/0:0) => Coenzyme A + TG(i-22:0/13:0/i-12:0); enzyme: Diacylglycerol O-acyltransferase 1 (DGAT1)

## Linked pathways
Glycolysis via Dihydroxyacetone phosphate

## References
PMID 8944226

Pathway: De Novo Triacylglycerol Biosynthesis TG(i-22:0/13:0/i-12:0) (SMP0111513, PW112556)